L-ornithine biosynthesis I in an organism or community that the file does not name
Subsystem of A_muciniphila_BAA835 (cumbof/muODE), a genome-scale metabolic model of an organism or community that the file does not name. It holds 4 reactions and 5 genes.

- 2-Oxoglutarate + N-Acetylornithine <=> L-Glutamate + 2-Acetamido-5-oxopentanoate in the cytosol. N2-Acetyl-L-ornithine:2-oxoglutarate aminotransferase (EC 2.6.1.11), encoded by NC_010655_1_875.
- Acetyl-CoA + L-Glutamate => H+ + CoA + N-Acetyl-L-glutamate in the cytosol. Acetyl-CoA:L-glutamate N-acetyltransferase (EC 2.3.1.1), encoded by NC_010655_1_1450 or NC_010655_1_844.
- ATP + N-Acetyl-L-glutamate <=> ADP + n-acetylglutamyl-phosphate in the cytosol. ATP:N-acetyl-L-glutamate 5-phosphotransferase (EC 2.7.2.8), encoded by NC_010655_1_1205.
- Phosphate + NADP + 2-Acetamido-5-oxopentanoate <=> H+ + NADPH + n-acetylglutamyl-phosphate in the cytosol. N-acetyl-L-glutamate-5-semialdehyde:NADP+ 5-oxidoreductase (phosphrylating) (EC 1.2.1.38), encoded by NC_010655_1_1449.